# Cardiolipin Biosynthesis CL(i-12:0/a-21:0/a-13:0/i-21:0) (SMP0050447, PW051355)

Organism: Homo sapiens
Category: Disease

## Reactions
1. NADH + Dihydroxyacetone phosphate + Hydrogen Ion => NAD + Glycerol 3-phosphate; catalyst: Glycerol-3-phosphate dehydrogenase [NAD(+)], cytoplasmic (GPD1)
2. Isododecanoyl-CoA + Glycerol 3-phosphate => Coenzyme A + LPA(i-12:0/0:0); catalyst: Glycerol-3-phosphate acyltransferase 1, mitochondrial (GPAM)
3. LPA(i-12:0/0:0) + Anteisoheneicosanoyl-CoA => Coenzyme A + PA(i-12:0/a-21:0); catalyst: 1-acyl-sn-glycerol-3-phosphate acyltransferase epsilon (AGPAT5)
4. Cytidine triphosphate + PA(i-12:0/a-21:0) => CDP-DG(i-12:0/a-21:0) + Pyrophosphate; catalyst: Phosphatidate cytidylyltransferase 2 (CDS2); EC 2.7.7.41
5. CDP-DG(i-12:0/a-21:0) + Glycerol 3-phosphate => Cytidine monophosphate + PGP(i-12:0/a-21:0); catalyst: CDP-diacylglycerol--glycerol-3-phosphate 3-phosphatidyltransferase, mitochondrial (PGS1); EC 2.7.8.5
6. Water + PGP(i-12:0/a-21:0) => Phosphate + PG(i-12:0/a-21:0); catalyst: Phosphatidylglycerophosphatase and protein-tyrosine phosphatase 1 (PTPMT1)
7. CDP-DG(a-13:0/i-21:0) + PG(i-12:0/a-21:0) => Cytidine monophosphate + CL(i-12:0/a-21:0/a-13:0/i-21:0); catalyst: Cardiolipin synthase (CRLS1)

## Linked pathways
Glycolysis via Dihydroxyacetone phosphate

## Proteins
Phosphatidate cytidylyltransferase 2 (CDS2, O95674); Cardiolipin synthase (CRLS1, Q9UJA2); CDP-diacylglycerol--glycerol-3-phosphate 3-phosphatidyltransferase, mitochondrial (PGS1, Q32NB8); Glycerol-3-phosphate acyltransferase 1, mitochondrial (GPAM, Q9HCL2); Glycerol-3-phosphate dehydrogenase [NAD(+)], cytoplasmic (GPD1, P21695); Phosphatidylglycerophosphatase and protein-tyrosine phosphatase 1 (PTPMT1, Q8WUK0); 1-acyl-sn-glycerol-3-phosphate acyltransferase epsilon (AGPAT5, Q9NUQ2)

## Metabolites
Anteisoheneicosanoyl-CoA; CDP-DG(a-13:0/i-21:0); CDP-DG(i-12:0/a-21:0); CL(i-12:0/a-21:0/a-13:0/i-21:0); Coenzyme A; Cytidine monophosphate; Cytidine triphosphate; Dihydroxyacetone phosphate; Glycerol 3-phosphate; Hydrogen Ion; Isododecanoyl-CoA; LPA(i-12:0/0:0); NAD; NADH; PA(i-12:0/a-21:0); PG(i-12:0/a-21:0); PGP(i-12:0/a-21:0); Phosphate; Pyrophosphate; Water

## Summary
Cardiolipin (CL) is an important component of the inner mitochondrial membrane where it constitutes about 20% of the total lipid composition. It is essential for the optimal function of numerous enzymes that are involved in mitochondrial energy metabolism. (Wikipedia) Cardiolipin biosynthesis occurs mainly in the mitochondria, but there also exists an alternative synthesis route for CDP-diacylglycerol that takes place in the endoplasmic reticulum. This second route may supplement this pathway. All membrane-localized enzymes are coloured dark green in the image. First, dihydroxyacetone phosphate (or glycerone phosphate) from glycolysis is used by the cytosolic enzyme glycerol-3-phosphate dehydrogenase [NAD(+)] to synthesize sn-glycerol 3-phosphate. Second, the mitochondrial outer membrane enzyme glycerol-3-phosphate acyltransferase esterifies an acyl-group to the sn-1 position of sn-glycerol 3-phosphate to form 1-acyl-sn-glycerol 3-phosphate (lysophosphatidic acid or LPA). Third, the enzyme 1-acyl-sn-glycerol-3-phosphate acyltransferase converts LPA into phosphatidic acid (PA or 1,2-diacyl-sn-glycerol 3-phosphate) by esterifying an acyl-group to the sn-2 position of the glycerol backbone. PA is then transferred to the inner mitochondrial membrane to continue cardiolipin synthesis. Fourth, magnesium-dependent phosphatidate cytidylyltransferase catalyzes the conversion of PA into CDP-diacylglycerol. Fifth, CDP-diacylglycerol--glycerol-3-phosphate 3-phosphatidyltransferase synthesizes phosphatidylglycerophosphate (PGP). Sixth, phosphatidylglycerophosphatase and protein-tyrosine phosphatase dephosphorylates PGP to form phosphatidylglycerol (PG). Last, cardiolipin synthase catalyzes the synthesis of cardiolipin by transferring a phosphatidyl group from a second CDP-diacylglycerol to PG. It requires a divalent metal cation cofactor. Newly synthesized cardiolipins undergo remodeling, a process carried out by the enzyme tafazzin. A mutated tafazzin gene disrupts this post-synthetic remodeling and causes Barth syndrome (BTHS), an X-linked human disease (PMID: 16973164). BTHS patients seem to lack acyl specificity and consequently, many potential cardiolipin species can exist (PMID: 16226238).

## References
PMID 16678169, PMID 21173190, PMID 22409430, PMID 18238778, PMID 16460752, PMID 24549054, PMID 7772607, PMID 14702039, PMID 17974005